1009464.3 (emmamglass/PATHGENN): Arginine and proline metabolism
Organism: Gardnerella vaginalis HMP9231
16 reactions and 13 genes.
The model file names no subsystems; reactions are grouped by the subsystem or pathway that their identifiers have in BiGG, VMH, KEGG or MetaCyc, so a group may be only a fragment of its pathway.
Identifiers like gvh:HMPREF9231_0861 are KEGG genes, often of other species, which seem to stand in for this genome's matching genes.

- trans-4-Hydroxy-L-proline + NAD <=> 3-Hydroxy-L-1-pyrroline-5-carboxylate + NADH + 2 H+ in the cytosol. HPROa (EC 1.5.1.2), encoded by gvh:HMPREF9231_0861.
- NADP + trans-4-Hydroxy-L-proline <=> NADPH + 2 H+ + 3-Hydroxy-L-1-pyrroline-5-carboxylate in the cytosol. L-hydroxyproline dehydrogenase (NADP) (EC 1.5.1.2), encoded by gvh:HMPREF9231_0861.
- (2S,4R)-2-amino-4-hydroxypentanedioate + 2-Oxoglutarate <=> (2R)-2-hydroxy-4-oxopentanedioate + L-Glutamate in the cytosol. L-erythro-4-Hydroxyglutamate:2-oxoglutarate aminotransferase (EC 2.6.1.1, 2.6.1.23), encoded by gvh:HMPREF9231_1230.
- Acetyl-CoA + L-Glutamate => N-Acetyl-L-glutamate + CoA + H+ in the cytosol. Amino-Acid N-Acetyltransferase (EC 2.3.1.1), encoded by cig:E7741_00380.
- ATP + L-Glutamate <=> L-Glutamyl 5-phosphate + ADP in the cytosol. ATP-L-glutamate 5-phosphotransferase (EC 2.7.2.11), encoded by gvh:HMPREF9231_1231.
- NADPH + H+ + L-Glutamyl 5-phosphate => L-Glutamate5-semialdehyde + NADP + Phosphate in the cytosol. Glutamate-5-Semialdehyde Dehydrogenase, Glyoxysome (EC 1.2.1.41), encoded by gvh:HMPREF9231_0705.
- 4-Guanidinobutanamide + H2O => 4-Guanidinobutanoate + NH3 in the cytosol. 4-Guanidinobutanamide amidohydrolase (EC 3.5.1.4), encoded by vei:Veis_0353 or lagg:B0E33_10030.
- O2 + gamma-L-Glutamylputrescine + H2O => gamma-glutamyl-gamma-butyraldehyde + H2O2 + NH3 in the cytosol. rxn05124 (EC 1.4.3.-, 1.4.3.M3), encoded by bac:BamMC406_5161.
- L-Arginine + H2O <=> Ornithine + Urea in the cytosol. L-Arginine amidinohydrolase (EC 3.5.3.1), no gene assigned.
- Ornithine + H+ => Putrescine + CO2 in the cytosol. Ornithine Decarboxylase (EC 4.1.1.17), encoded by nsh:GXM_10276.
- Acetyl-CoA + Putrescine => N-Acetylputrescine + CoA + H+ in the cytosol. Acetyl-Coa:Putrescine N-Acetyltransferase (EC 2.3.1.57), encoded by frf:LO80_03075.
- Ornithine => L-Proline + NH3 in the cytosol. L-Ornithine Ammonia-Lyase (Cyclizing; L-Proline-Forming) (EC 4.3.1.12), encoded by car:cauri_1343.
- L-Proline + NADP <=> 1-Pyrroline-5-carboxylate + NADPH + 2 H+ in the cytosol. 1-pyrroline-5-carboxylate reductase (EC 1.5.1.2), encoded by gvh:HMPREF9231_0861.
- NAD + L-Proline <=> NADH + 2 H+ + 1-Pyrroline-5-carboxylate in the cytosol. 1-pyrroline-5-carboxylate reductase (EC 1.5.1.2), encoded by gvh:HMPREF9231_0861.
- L-Proline => H2O in the cytosol. rxn05776 (EC 3.4.11.5), encoded by rsa:RSal33209_1811.
- L-Proline => D-Proline in the cytosol. Proline Racemase (EC 5.1.1.4), encoded by hdi:HDIA_0807.

Genes: gvh:HMPREF9231_0861, gvh:HMPREF9231_1230, rsa:RSal33209_1811, vei:Veis_0353, lagg:B0E33_10030, nsh:GXM_10276, cig:E7741_00380, gvh:HMPREF9231_1231, hdi:HDIA_0807, bac:BamMC406_5161, gvh:HMPREF9231_0705, car:cauri_1343, frf:LO80_03075